Benzoate degradation in Robiginitalea biformata (strain ATCC BAA-864 / HTCC2501 / KCTC 12146)
Subsystem of Path2Models BMID000000140934, a genome-scale metabolic model of Robiginitalea biformata (strain ATCC BAA-864 / HTCC2501 / KCTC 12146). It holds 11 reactions and 14 genes.
The model assigns no subsystems; reactions are grouped by the KEGG pathway of their KEGG reaction, so a group may be only a fragment of its pathway. Arrows are two-way because the pipeline did not curate directions.

1. Acetyl-CoA:acetyl-CoA C-acetyltransferase (MNXR341_i), EC 2.3.1.16, 2.3.1.9
   CoA + acetoacetyl-CoA(4-) <=> 2 acetyl-CoA(4-)  (intracellular)
   Genes: RB2501_12989

2. Succinyl-CoA:acetyl-CoA C-acyltransferase (MNXR209_i), EC 2.3.1.-, 2.3.1.16, 2.3.1.174
   CoA + 3-oxoadipyl-CoA(5-) <=> acetyl-CoA(4-) + succinyl-CoA(5-)  (intracellular)
   Genes: RB2501_00421

3. acetaldehyde:NAD+ oxidoreductase (CoA-acetylating) (MNXR353_i), EC 1.2.1.10
   H(+) + NADH(2-) + acetyl-CoA(4-) <=> CoA + acetaldehyde + NAD(+)  (intracellular)
   Genes: MetaCyc_GH7G_2239_MONOMER or MetaCyc_GH7G_2759_MONOMER

4. 2-Hydroxymuconate semialdehyde:NAD+ 6-oxidoreductase (MNXR55632_i), EC 1.2.1.-, 1.2.1.32, 1.2.1.85
   2-Hydroxymuconate semialdehyde + H2O + NAD(+) <=> H(+) + NADH(2-) + (3E)-2-oxohex-3-enedioate  (intracellular)
   Genes: MetaCyc_GH7G_2364_MONOMER

5. 4-Oxalocrotonate carboxy-lyase (MNXR59375_i), EC 4.1.1.77
   H(+) + (3E)-2-oxohex-3-enedioate <=> CO(2) + 2-Hydroxy-2,4-pentadienoate  (intracellular)

6. 4-Carboxymuconolactone carboxy-lyase (MNXR228_i), EC 4.1.1.44
   H(+) + 2-(carboxylatomethyl)-5-oxo-2,5-dihydro-2-furoate(2-) <=> CO(2) + 5-oxo-4,5-dihydro-2-furylacetate  (intracellular)
   Genes: MetaCyc_GH7G_258_MONOMER or MetaCyc_GH7G_670_MONOMER or MetaCyc_GH7G_1693_MONOMER

7. 4-carboxymethylbut-3-en-4-olide enol-lactonohydrolase (MNXR4008_i), EC 3.1.1.24
   H2O + 5-oxo-4,5-dihydro-2-furylacetate <=> H(+) + 3-oxoadipate  (intracellular)

8. Protocatechuate:oxygen 3,4-oxidoreductase (decyclizing) (MNXR4119_i), EC 1.13.11.3
   2 H(+) + 3-carboxy-cis,cis-muconate(3-) <=> 3,4-dihydroxybenzoate + dioxygen  (intracellular)
   Genes: RB2501_01006

9. (S)-3-Hydroxybutanoyl-CoA:NADP+ oxidoreductase (MNXR5688_i), EC 1.1.1.157, 1.1.1.35
   H(+) + acetoacetyl-CoA(4-) + NADPH <=> (S)-3-hydroxybutanoyl-CoA(4-) + NADP(+)  (intracellular)
   Genes: RB2501_15944 or RB2501_00411

10. (S)-3-Hydroxybutanoyl-CoA hydro-lyase (MNXR1863_i), EC 4.2.1.-, 4.2.1.116, 4.2.1.17, 4.2.1.55
   H2O + crotonoyl-CoA(4-) <=> (S)-3-hydroxybutanoyl-CoA(4-)  (intracellular)
   Genes: RB2501_05870 or MetaCyc_GH7G_521_MONOMER or MetaCyc_GH7G_840_MONOMER

11. 2-Carboxy-2,5-dihydro-5-oxofuran-2-acetate lyase (decyclizing) (MNXR3655_i), EC 5.5.1.2
   H(+) + 3-carboxy-cis,cis-muconate(3-) <=> 2-(carboxylatomethyl)-5-oxo-2,5-dihydro-2-furoate(2-)  (intracellular)